Ascorbate and aldarate metabolism in Lacticaseibacillus paracasei subsp. paracasei ATCC 25302 = DSM 5622 = JCM 8130
Subsystem of Lactobacillus paracasei subsp. paracasei JCM 8130 (Tjmoutinho/Lactobacillus), a genome-scale metabolic model of Lacticaseibacillus paracasei subsp. paracasei ATCC 25302 = DSM 5622 = JCM 8130. It holds 3 reactions and 3 genes.
The model file names no subsystems; reactions are grouped by the subsystem or pathway that their identifiers have in BiGG, VMH, KEGG or MetaCyc, so a group may be only a fragment of its pathway.

reaction | equation | compartment | EC | gene rule | PMID
rxn03887_c: galactarate hydro-lyase (5-dehydro-4-deoxy-D-glucarate-forming) | D-Mucic acid => H2O + 5-Dehydro-4-deoxy-D-glucarate | cytosol | 4.2.1.42 | 1226298_._3_._peg_._2484 | -
rxn07492_c: L-ascorbate 6-phosphate lactonase | H2O + L-Ascorbate 6-phosphate => 3-keto-L-gulonate-6-phosphate | cytosol | 3.1.1.- | 1226298_._3_._peg_._2814 | -
rxn07493_c: rxn07493 | Phosphate + H+ + GDP-L-galactose <=> GDP + L-Galactose 1-phosphate | cytosol | 2.7.7.-, 2.7.7.69 | 1226298_._3_._peg_._1360 | -

Genes: 1226298_._3_._peg_._2484, 1226298_._3_._peg_._2814, 1226298_._3_._peg_._1360